PS_utrecht_gapfilled_RCH2-sucrose (NJPBioInfoProjects/bf768_final_project_psimiae_database): D-Glutamine and D-glutamate metabolism
Organism: an organism or community that the file does not name
3 reactions.
The model file names no subsystems; reactions are grouped by the subsystem or pathway that their identifiers have in BiGG, VMH, KEGG or MetaCyc, so a group may be only a fragment of its pathway.

1. glutamate racemase, EC 5.1.1.3
   L-Glutamate => D-Glutamate  (cytosol)
   Rhea 12816; KEGG R00260; MetaNetX MNXR100288

2. UDP-N-acetylmuramoyl-L-alanine:D-glutamate ligase(ADP-forming), EC 6.3.2.9
   UDP-N-acetylmuramoyl-L-alanine + D-Glutamate + ATP => Phosphate + ADP + H+ + UDP-N-acetylmuramoyl-L-alanyl-D-glutamate  (cytosol)
   Rhea 16432, 16430; KEGG R02783; MetaNetX MNXR138900, MNXR105038

3. UDP-N-acetylmuramate:L-alanine ligase (ADP-forming), EC 6.3.2.8
   ATP + L-Alanine + UDP-MurNAc => ADP + UDP-N-acetylmuramoyl-L-alanine + Phosphate + H+  (cytosol)
   Rhea 23373, 23375; KEGG R03193; MetaNetX MNXR138901, MNXR141984